One subsystem of blankName (saracardoso/Metabolic_Models), a genome-scale metabolic model of Homo sapiens: 76 reactions and 13 genes.

- H2O + keratan sulfate I => 6-deoxy-L-galactose + keratan sulfate I, degradation product 1 in the extracellular. MAR07373 (EC 3.2.1.51), encoded by FUCA2 or FUCA1. MetaNetX MNXR99685. Closed in the default model.
- H2O + keratan sulfate I => 6-deoxy-L-galactose + keratan sulfate I, degradation product 1 in the lysosome. MAR07375 (EC 3.2.1.51), encoded by FUCA2 or FUCA1. MetaNetX MNXR99685.
- H2O + keratan sulfate I, degradation product 1 => [protein]-L-asparagine + keratan sulfate I, degradation product 2 in the lysosome. MAR07376 (EC 3.5.1.26), encoded by AGA. MetaNetX MNXR100044.
- H2O + keratan sulfate I, degradation product 2 => keratan sulfate I, degradation product 3 + N-acetylglucosamine in the lysosome. MAR07377 (EC 3.2.1.96), encoded by ENGASE. MetaNetX MNXR97921.
- H2O + keratan sulfate I, degradation product 3 => keratan sulfate I, degradation product 4 + N-acetylneuraminate in the lysosome. MAR07378 (EC 3.1.6.4, 3.2.1.18, 3.2.1.23, 3.4.16.5), encoded by CTSA and GALNS and GLB1 and NEU1. MetaNetX MNXR104386.
- H2O + keratan sulfate I, degradation product 4 => H+ + keratan sulfate I, degradation product 5 + sulfate in the lysosome. MAR07379 (EC 3.1.6.4, 3.2.1.18, 3.2.1.23, 3.4.16.5), encoded by CTSA and GALNS and GLB1 and NEU1. MetaNetX MNXR104209.
- 2 H2O + keratan sulfate I, degradation product 5 => 2 galactose + keratan sulfate I, degradation product 6 in the lysosome. MAR07380 (EC 3.1.6.4, 3.2.1.18, 3.2.1.23, 3.4.16.5), encoded by CTSA and GALNS and GLB1 and NEU1. MetaNetX MNXR99946.
- H2O + keratan sulfate I, degradation product 6 => H+ + keratan sulfate I, degradation product 7 + sulfate in the lysosome. MAR07381 (EC 3.1.6.14), encoded by GNS. MetaNetX MNXR104210.
- 2 H2O + keratan sulfate I, degradation product 7 => keratan sulfate I, degradation product 8 + 2 N-acetylglucosamine in the lysosome. MAR07383 (EC 3.2.1.52), encoded by HEXB or HEXD or HEXA. MetaNetX MNXR101809.
- H2O + keratan sulfate I, degradation product 8 => galactose + keratan sulfate I, degradation product 9 in the lysosome. MAR07384 (EC 3.1.6.4, 3.2.1.18, 3.2.1.23, 3.4.16.5), encoded by CTSA and GALNS and GLB1 and NEU1. MetaNetX MNXR99947.
- H2O + keratan sulfate I, degradation product 9 => H+ + keratan sulfate I, degradation product 10 + sulfate in the lysosome. MAR07385 (EC 3.1.6.14), encoded by GNS. MetaNetX MNXR104211.
- H2O + keratan sulfate I, degradation product 10 => keratan sulfate I, degradation product 11 + N-acetylglucosamine in the lysosome. MAR07386 (EC 3.2.1.52), encoded by HEXB or HEXD or HEXA. MetaNetX MNXR101810.
- H2O + keratan sulfate I, degradation product 11 => galactose + keratan sulfate I, degradation product 12 in the lysosome. MAR07388 (EC 3.1.6.4, 3.2.1.18, 3.2.1.23, 3.4.16.5), encoded by CTSA and GALNS and GLB1 and NEU1. MetaNetX MNXR99948.
- H2O + keratan sulfate I, degradation product 12 => H+ + keratan sulfate I, degradation product 13 + sulfate in the lysosome. MAR07389 (EC 3.1.6.14), encoded by GNS. MetaNetX MNXR104212.
- H2O + keratan sulfate I, degradation product 13 => keratan sulfate I, degradation product 14 + N-acetylglucosamine in the lysosome. MAR07390 (EC 3.2.1.52), encoded by HEXB or HEXD or HEXA. MetaNetX MNXR101811.
- H2O + keratan sulfate I, degradation product 14 => galactose + keratan sulfate I, degradation product 15 in the lysosome. MAR07392 (EC 3.1.6.4, 3.2.1.18, 3.2.1.23, 3.4.16.5), encoded by CTSA and GALNS and GLB1 and NEU1. MetaNetX MNXR99949.
- H2O + keratan sulfate I, degradation product 15 => H+ + keratan sulfate I, degradation product 16 + sulfate in the lysosome. MAR07393 (EC 3.1.6.14), encoded by GNS. MetaNetX MNXR104213.
- H2O + keratan sulfate I, degradation product 16 => keratan sulfate I, degradation product 17 + N-acetylglucosamine in the lysosome. MAR07394 (EC 3.2.1.52), encoded by HEXB or HEXD or HEXA. MetaNetX MNXR101812.
- H2O + keratan sulfate I, degradation product 17 => galactose + keratan sulfate I, degradation product 18 in the lysosome. MAR07396 (EC 3.1.6.4, 3.2.1.18, 3.2.1.23, 3.4.16.5), encoded by CTSA and GALNS and GLB1 and NEU1. MetaNetX MNXR99950.
- H2O + keratan sulfate I, degradation product 18 => H+ + keratan sulfate I, degradation product 19 + sulfate in the lysosome. MAR07397 (EC 3.1.6.14), encoded by GNS. MetaNetX MNXR104214.
- H2O + keratan sulfate I, degradation product 19 => keratan sulfate I, degradation product 20 + N-acetylglucosamine in the lysosome. MAR07399 (EC 3.2.1.52), encoded by HEXB or HEXD or HEXA. MetaNetX MNXR101813.
- H2O + keratan sulfate I, degradation product 20 => galactose + keratan sulfate I, degradation product 21 in the lysosome. MAR07400 (EC 3.1.6.4, 3.2.1.18, 3.2.1.23, 3.4.16.5), encoded by CTSA and GALNS and GLB1 and NEU1. MetaNetX MNXR99951.
- H2O + keratan sulfate I, degradation product 21 => H+ + keratan sulfate I, degradation product 22 + sulfate in the lysosome. MAR07401 (EC 3.1.6.14), encoded by GNS. MetaNetX MNXR104215.
- H2O + keratan sulfate I, degradation product 22 => keratan sulfate I, degradation product 23 + N-acetylglucosamine in the lysosome. MAR07402 (EC 3.2.1.52), encoded by HEXB or HEXD or HEXA. MetaNetX MNXR101814.
- H2O + keratan sulfate I, degradation product 23 => galactose + keratan sulfate I, degradation product 24 in the lysosome. MAR07404 (EC 3.1.6.4, 3.2.1.18, 3.2.1.23, 3.4.16.5), encoded by CTSA and GALNS and GLB1 and NEU1. MetaNetX MNXR99952.
- H2O + keratan sulfate I, degradation product 24 => H+ + keratan sulfate I, degradation product 25 + sulfate in the lysosome. MAR07405 (EC 3.1.6.14), encoded by GNS. MetaNetX MNXR104216.
- H2O + keratan sulfate I, degradation product 25 => keratan sulfate I, degradation product 26 + N-acetylglucosamine in the lysosome. MAR07406 (EC 3.2.1.52), encoded by HEXB or HEXD or HEXA. MetaNetX MNXR101815.
- H2O + keratan sulfate I, degradation product 26 => galactose + keratan sulfate I, degradation product 27 in the lysosome. MAR07408 (EC 3.1.6.4, 3.2.1.18, 3.2.1.23, 3.4.16.5), encoded by CTSA and GALNS and GLB1 and NEU1. MetaNetX MNXR99934.
- H2O + keratan sulfate I, degradation product 27 => H+ + keratan sulfate I, degradation product 28 + sulfate in the lysosome. MAR07409 (EC 3.1.6.14), encoded by GNS. MetaNetX MNXR104217.
- H2O + keratan sulfate I, degradation product 28 => keratan sulfate I, degradation product 29 + N-acetylglucosamine in the lysosome. MAR07410 (EC 3.2.1.52), encoded by HEXB or HEXD or HEXA. MetaNetX MNXR101816.
- H2O + keratan sulfate I, degradation product 29 => galactose + keratan sulfate I, degradation product 30 in the lysosome. MAR07412 (EC 3.1.6.4, 3.2.1.18, 3.2.1.23, 3.4.16.5), encoded by CTSA and GALNS and GLB1 and NEU1. MetaNetX MNXR99935.
- H2O + keratan sulfate I, degradation product 30 => H+ + keratan sulfate I, degradation product 31 + sulfate in the lysosome. MAR07413 (EC 3.1.6.14), encoded by GNS. MetaNetX MNXR104218.
- H2O + keratan sulfate I, degradation product 31 => keratan sulfate I, degradation product 32 + N-acetylglucosamine in the lysosome. MAR07414 (EC 3.2.1.52), encoded by HEXB or HEXD or HEXA. MetaNetX MNXR101817.
- H2O + keratan sulfate I, degradation product 32 => galactose + keratan sulfate I, degradation product 33 in the lysosome. MAR07416 (EC 3.1.6.4, 3.2.1.18, 3.2.1.23, 3.4.16.5), encoded by CTSA and GALNS and GLB1 and NEU1. MetaNetX MNXR99936.
- H2O + keratan sulfate I, degradation product 33 => H+ + keratan sulfate I, degradation product 34 + sulfate in the lysosome. MAR07417 (EC 3.1.6.14), encoded by GNS. MetaNetX MNXR104220.
- H2O + keratan sulfate I, degradation product 34 => keratan sulfate I, degradation product 35 + N-acetylglucosamine in the lysosome. MAR07419 (EC 3.2.1.52), encoded by HEXB or HEXD or HEXA. MetaNetX MNXR101818.
- H2O + keratan sulfate I, degradation product 35 => galactose + keratan sulfate I, degradation product 36 in the lysosome. MAR07420 (EC 3.1.6.4, 3.2.1.18, 3.2.1.23, 3.4.16.5), encoded by CTSA and GALNS and GLB1 and NEU1. MetaNetX MNXR99937.
- H2O + keratan sulfate I, degradation product 36 => H+ + keratan sulfate I, degradation product 37 + sulfate in the lysosome. MAR07421 (EC 3.1.6.14), encoded by GNS. MetaNetX MNXR104221.
- H2O + keratan sulfate I, degradation product 37 => keratan sulfate I, degradation product 38 + N-acetylglucosamine in the lysosome. MAR07422 (EC 3.2.1.52), encoded by HEXB or HEXD or HEXA. MetaNetX MNXR101820.
- H2O + keratan sulfate I, degradation product 38 => galactose + keratan sulfate I, degradation product 39 in the lysosome. MAR07424 (EC 3.1.6.4, 3.2.1.18, 3.2.1.23, 3.4.16.5), encoded by CTSA and GALNS and GLB1 and NEU1. MetaNetX MNXR99938.
- H2O + keratan sulfate I, degradation product 39 => keratan sulfate I, degradation product 40 + N-acetylglucosamine in the lysosome. MAR07425 (EC 3.2.1.52), encoded by HEXB or HEXD or HEXA. MetaNetX MNXR101821.
- H2O + keratan sulfate I, degradation product 40 => galactose + keratan sulfate I, degradation product 41 in the lysosome. MAR07426 (EC 3.1.6.4, 3.2.1.18, 3.2.1.23, 3.4.16.5), encoded by CTSA and GALNS and GLB1 and NEU1. MetaNetX MNXR99939.
- H2O + keratan sulfate I, degradation product 41 => (alpha-D-mannosyl)2-beta-D-mannosyl-N-acetylglucosamine + N-acetylglucosamine in the lysosome. MAR07427 (EC 3.2.1.52), encoded by HEXB or HEXD or HEXA. MetaNetX MNXR101822.
- 2 H2O + keratan sulfate I, degradation product 36 => H+ + keratan sulfate I, degradation product 38 + N-acetylglucosamine + sulfate in the lysosome. MAR07423 (EC 3.2.1.52), encoded by HEXB or HEXD or HEXA. MetaNetX MNXR101845.
- 2 H2O + keratan sulfate I, degradation product 33 => H+ + keratan sulfate I, degradation product 35 + N-acetylglucosamine + sulfate in the lysosome. MAR07418 (EC 3.2.1.52), encoded by HEXB or HEXD or HEXA. MetaNetX MNXR101844.
- 2 H2O + keratan sulfate I, degradation product 30 => H+ + keratan sulfate I, degradation product 32 + N-acetylglucosamine + sulfate in the lysosome. MAR07415 (EC 3.2.1.52), encoded by HEXB or HEXD or HEXA. MetaNetX MNXR101843.
- 2 H2O + keratan sulfate I, degradation product 27 => H+ + keratan sulfate I, degradation product 29 + N-acetylglucosamine + sulfate in the lysosome. MAR07411 (EC 3.2.1.52), encoded by HEXB or HEXD or HEXA. MetaNetX MNXR101842.
- 2 H2O + keratan sulfate I, degradation product 24 => H+ + keratan sulfate I, degradation product 26 + N-acetylglucosamine + sulfate in the lysosome. MAR07407 (EC 3.2.1.52), encoded by HEXB or HEXD or HEXA. MetaNetX MNXR101841.
- 2 H2O + keratan sulfate I, degradation product 21 => H+ + keratan sulfate I, degradation product 23 + N-acetylglucosamine + sulfate in the lysosome. MAR07403 (EC 3.2.1.52), encoded by HEXB or HEXD or HEXA. MetaNetX MNXR101840.
- 2 H2O + keratan sulfate I, degradation product 18 => H+ + keratan sulfate I, degradation product 20 + N-acetylglucosamine + sulfate in the lysosome. MAR07398 (EC 3.2.1.52), encoded by HEXB or HEXD or HEXA. MetaNetX MNXR101839.
- 2 H2O + keratan sulfate I, degradation product 15 => H+ + keratan sulfate I, degradation product 17 + N-acetylglucosamine + sulfate in the lysosome. MAR07395 (EC 3.2.1.52), encoded by HEXB or HEXD or HEXA. MetaNetX MNXR101838.
- 2 H2O + keratan sulfate I, degradation product 12 => H+ + keratan sulfate I, degradation product 14 + N-acetylglucosamine + sulfate in the lysosome. MAR07391 (EC 3.2.1.52), encoded by HEXB or HEXD or HEXA. MetaNetX MNXR101837.
- 2 H2O + keratan sulfate I, degradation product 9 => H+ + keratan sulfate I, degradation product 11 + N-acetylglucosamine + sulfate in the lysosome. MAR07387 (EC 3.2.1.52), encoded by HEXB or HEXD or HEXA. MetaNetX MNXR101836.
- 3 H2O + keratan sulfate I, degradation product 6 => H+ + keratan sulfate I, degradation product 8 + 2 N-acetylglucosamine + sulfate in the lysosome. MAR07382 (EC 3.2.1.52), encoded by HEXB or HEXD or HEXA. MetaNetX MNXR101857.
- H2O + keratan sulfate II (core 2-linked) => keratan sulfate II (core 2-linked), degradation product 1 + N-acetylneuraminate in the lysosome. MAR07455 (EC 3.1.6.4, 3.2.1.18, 3.2.1.23, 3.4.16.5), encoded by CTSA and GALNS and GLB1 and NEU1. MetaNetX MNXR104387.
- H2O + keratan sulfate II (core 2-linked), degradation product 1 => H+ + keratan sulfate II (core 2-linked), degradation product 2 + sulfate in the lysosome. MAR07456 (EC 3.1.6.4, 3.2.1.18, 3.2.1.23, 3.4.16.5), encoded by CTSA and GALNS and GLB1 and NEU1. MetaNetX MNXR104222.
- 2 H2O + keratan sulfate II (core 2-linked), degradation product 2 => 2 galactose + keratan sulfate II (core 2-linked), degradation product 3 in the lysosome. MAR07457 (EC 3.1.6.4, 3.2.1.18, 3.2.1.23, 3.4.16.5), encoded by CTSA and GALNS and GLB1 and NEU1. MetaNetX MNXR99940.
- H2O + keratan sulfate II (core 2-linked), degradation product 3 => H+ + keratan sulfate II (core 2-linked), degradation product 4 + sulfate in the lysosome. MAR07458 (EC 3.1.6.14), encoded by GNS. MetaNetX MNXR104223.
- H2O + keratan sulfate II (core 2-linked), degradation product 4 => keratan sulfate II (core 2-linked), degradation product 5 + N-acetylglucosamine in the lysosome. MAR07460 (EC 3.2.1.52), encoded by HEXB or HEXD or HEXA. MetaNetX MNXR101823.
- H2O + keratan sulfate II (core 2-linked), degradation product 5 => galactose + keratan sulfate II (core 2-linked), degradation product 6 in the lysosome. MAR07461 (EC 3.1.6.4, 3.2.1.18, 3.2.1.23, 3.4.16.5), encoded by CTSA and GALNS and GLB1 and NEU1. MetaNetX MNXR99941.
- 2 H2O + keratan sulfate II (core 2-linked), degradation product 6 => H+ + keratan sulfate II (core 2-linked), degradation product 8 + N-acetylglucosamine + sulfate in the lysosome. MAR07462 (EC 3.2.1.52), encoded by HEXB or HEXD or HEXA. MetaNetX MNXR101848.
- H2O + keratan sulfate II (core 2-linked), degradation product 8 => galactose + keratan sulfate II (core 2-linked), degradation product 9 in the lysosome. MAR07465 (EC 3.1.6.4, 3.2.1.18, 3.2.1.23, 3.4.16.5), encoded by CTSA and GALNS and GLB1 and NEU1. MetaNetX MNXR99942.
- H2O + keratan sulfate II (core 2-linked), degradation product 9 => F1alpha + N-acetylglucosamine in the lysosome. MAR07466 (EC 3.2.1.52), encoded by HEXB or HEXD or HEXA. MetaNetX MNXR101825.
- F1alpha + H2O => core 6 + galactose in the lysosome. MAR07467 (EC 3.1.6.4, 3.2.1.18, 3.2.1.23, 3.4.16.5), encoded by CTSA and GALNS and GLB1 and NEU1. MetaNetX MNXR99943.
- core 6 + H2O => N-acetylglucosamine + Tn-antigen in the lysosome. MAR07468, no gene assigned. MetaNetX MNXR101903.
- H+ + Tn-antigen + UDP => [protein]-L-serine + UDP-N-acetyl-D-galactosamine in the lysosome. MAR07469 (EC 3.2.1.49), encoded by NAGA. MetaNetX MNXR100001.
- H+ + Tn-antigen + UDP => UDP-N-acetyl-D-galactosamine + Protein-Linked Serine Or Threonine Residue (O-Glycosylation Site) in the lysosome. N-Acetylgalactosaminidase, Alpha- (EC 3.2.1.49), encoded by NAGA. PMID 2174888, 2551294. MetaNetX MNXR100001. Closed in the default model.
- H2O + keratan sulfate II (core 2-linked), degradation product 6 => H+ + keratan sulfate II (core 2-linked), degradation product 7 + sulfate in the lysosome. MAR07463 (EC 3.1.6.14), encoded by GNS. MetaNetX MNXR104224.
- H2O + keratan sulfate II (core 2-linked), degradation product 7 => keratan sulfate II (core 2-linked), degradation product 8 + N-acetylglucosamine in the lysosome. MAR07464 (EC 3.2.1.52), encoded by HEXB or HEXD or HEXA. MetaNetX MNXR101824.
- 2 H2O + keratan sulfate II (core 2-linked), degradation product 3 => H+ + keratan sulfate II (core 2-linked), degradation product 5 + N-acetylglucosamine + sulfate in the lysosome. MAR07459 (EC 3.2.1.52), encoded by HEXB or HEXD or HEXA. MetaNetX MNXR101847.
- H2O + keratan sulfate II (core 4-linked) => keratan sulfate II (core 4-linked), degradation product 1 + N-acetylneuraminate in the lysosome. MAR07484 (EC 3.1.6.4, 3.2.1.18, 3.2.1.23, 3.4.16.5), encoded by CTSA and GALNS and GLB1 and NEU1. MetaNetX MNXR104388.
- H2O + keratan sulfate II (core 4-linked), degradation product 1 => H+ + keratan sulfate II (core 4-linked), degradation product 2 + sulfate in the lysosome. MAR07485 (EC 3.1.6.4, 3.2.1.18, 3.2.1.23, 3.4.16.5), encoded by CTSA and GALNS and GLB1 and NEU1. MetaNetX MNXR104225.
- 2 H2O + keratan sulfate II (core 4-linked), degradation product 2 => 2 galactose + keratan sulfate II (core 4-linked), degradation product 3 in the lysosome. MAR07486 (EC 3.1.6.4, 3.2.1.18, 3.2.1.23, 3.4.16.5), encoded by CTSA and GALNS and GLB1 and NEU1. MetaNetX MNXR99945.
- H2O + keratan sulfate II (core 4-linked), degradation product 3 => H+ + keratan sulfate II (core 4-linked), degradation product 4 + sulfate in the lysosome. MAR07487 (EC 3.1.6.14), encoded by GNS. MetaNetX MNXR104226.
- 2 H2O + keratan sulfate II (core 4-linked), degradation product 4 => keratan sulfate II (core 2-linked), degradation product 5 + 2 N-acetylglucosamine in the lysosome. MAR07489 (EC 3.2.1.52), encoded by HEXB or HEXD or HEXA. MetaNetX MNXR101826.
- 3 H2O + keratan sulfate II (core 4-linked), degradation product 3 => H+ + keratan sulfate II (core 2-linked), degradation product 5 + 2 N-acetylglucosamine + sulfate in the lysosome. MAR07488 (EC 3.2.1.52), encoded by HEXB or HEXD or HEXA. MetaNetX MNXR101849.

Genes: FUCA2, FUCA1, AGA, ENGASE, CTSA, GALNS, GLB1, NEU1, GNS, HEXB, HEXD, HEXA, NAGA

Subsystem: Keratan sulfate degradation